phaeogem Ectocarpus sp6 SP: mycolate biosynthesis
Organism: Ectocarpus
19 reactions and 40 genes.

1. 3-oxo-meristoyl-[acyl-carrier protein] reductase
   a 3-oxotetradecanoyl-[acp] + NADPH + H+ → a (3R)-3-hydroxytetradecanoyl-[acp] + NADP+  (cytosol)
   Genes: (Ecto_sp6_S_contig48_12848_1) or (Ecto_sp6_S_contig4_11235_1) or (Ecto_sp6_S_contig4_11548_1) or (Ecto_sp6_S_contig18_5224_1) or (Ecto_sp6_S_contig134_3219_1) or (Ecto_sp6_S_contig18_5224_1 and Ecto_sp6_S_contig9_18148_1) or (Ecto_sp6_S_contig1_299_1) or (Ecto_sp6_S_contig53_13821_1 and Ecto_sp6_S_contig53_13820_1 and Ecto_sp6_S_contig251_7821_1 and Ecto_sp6_S_contig251_7820_1) or (Ecto_sp6_S_contig112_1558_1) or (Ecto_sp6_S_contig35_10450_1) or (Ecto_sp6_S_contig7_15992_1)

2. (3R)-3-Hydroxypalmitoyl-[acyl-carrier-protein] hydro-lyase
   a (3R)-3-hydroxytetradecanoyl-[acp] → a (2E)-tetradec-2-enoyl-[acp] + H2O  (cytosol)
   Genes: Ecto_sp6_S_contig16_4422_1

3. trans tetradec-2-enoyl-[acp] reductase
   a (2E)-tetradec-2-enoyl-[acp] + NADH + H+ → a myristoyl-[acp] + NAD+  (cytosol)
   Genes: (Ecto_sp6_S_contig51_13622_1) or (Ecto_sp6_S_contig3_8965_1)

4. 3-oxo-palmitoyl-[acyl-carrier protein] synthase
   a myristoyl-[acp] + a malonyl-[acp] + H+ → a 3-oxohexadecanoyl-[acp] + CO2 + a soluble [acyl-carrier protein]  (cytosol)
   Genes: (Ecto_sp6_S_contig3_9066_1) or (Ecto_sp6_S_contig12_2046_1) or (Ecto_sp6_S_contig97_18697_1) or (Ecto_sp6_S_contig12_2046_1 and Ecto_sp6_S_contig3_9066_1)

5. 3-oxo-palmitoyl-[acyl-carrier protein] reductase
   a 3-oxohexadecanoyl-[acp] + NADPH + H+ → a (3R)-3-hydroxyhexadecanoyl-[acp] + NADP+  (cytosol)
   Genes: (Ecto_sp6_S_contig134_3219_1) or (Ecto_sp6_S_contig4_11235_1) or (Ecto_sp6_S_contig48_12848_1) or (Ecto_sp6_S_contig18_5224_1) or (Ecto_sp6_S_contig4_11548_1) or (Ecto_sp6_S_contig18_5224_1 and Ecto_sp6_S_contig9_18148_1) or (Ecto_sp6_S_contig1_299_1) or (Ecto_sp6_S_contig7_15992_1)

6. (3R)-3-hydroxypalmitoyl-[acyl-carrier protein] hydro-lyase (hexadec-2-enoyl-[acyl-carrier protein]-forming)
   a (3R)-3-hydroxyhexadecanoyl-[acp] → H2O + a (2E)-hexadec-2-enoyl-[acp]  (cytosol)
   Genes: Ecto_sp6_S_contig16_4422_1

7. trans hexadecenoyl-[acp] reductase
   a (2E)-hexadec-2-enoyl-[acp] + NADH + H+ → a palmitoyl-[acp] + NAD+  (cytosol)
   Genes: (Ecto_sp6_S_contig51_13622_1) or (Ecto_sp6_S_contig3_8965_1)

8. 3-oxo-stearoyl-[acyl-carrier protein] synthase
   a palmitoyl-[acp] + a malonyl-[acp] + H+ → a 3-oxooctadecanoyl-[acp] + CO2 + a soluble [acyl-carrier protein]  (cytosol)
   Genes: Ecto_sp6_S_contig97_18697_1

9. 3-oxo-stearoyl-[acyl-carrier protein] reductase
   H+ + a 3-oxooctadecanoyl-[acp] + NADPH → a (3R)-3-hydroxyoctadecanoyl-[acp] + NADP+  (cytosol)
   Genes: (Ecto_sp6_S_contig48_12848_1) or (Ecto_sp6_S_contig4_11235_1) or (Ecto_sp6_S_contig4_11548_1) or (Ecto_sp6_S_contig18_5224_1) or (Ecto_sp6_S_contig134_3219_1) or (Ecto_sp6_S_contig18_5224_1 and Ecto_sp6_S_contig9_18148_1) or (Ecto_sp6_S_contig1_299_1) or (Ecto_sp6_S_contig7_15992_1)

10. 3-hydroxystearoyl-[acyl-carrier protein] dehydratase
   a (3R)-3-hydroxyoctadecanoyl-[acp] → a (2E)-octadec-2-enoyl-[acp] + H2O  (cytosol)
   Genes: Ecto_sp6_S_contig16_4422_1

11. trans-octadec-2-enoyl-[acyl-carrier-protein] reductase
   a (2E)-octadec-2-enoyl-[acp] + NADH + H+ → a stearoyl-[acp] + NAD+  (cytosol)
   Genes: Ecto_sp6_S_contig51_13622_1

12. 6-O-mycolyl-trehalose-6-phosphatase
   6-O-α-mycolyl-trehalose 6-phosphate + H2O → α, α'-trehalose 6-α-mycolate + phosphate  (cytosol)
   Genes: (Ecto_sp6_S_contig6_14616_1) or (Ecto_sp6_S_contig2_5809_1) or (Ecto_sp6_S_contig49_13007_1) or (Ecto_sp6_S_contig49_13004_1) or (Ecto_sp6_S_contig152_4248_1) or (Ecto_sp6_S_contig16_4592_1) or (Ecto_sp6_S_contig17_4793_1) or (Ecto_sp6_S_contig8_17241_1) or (Ecto_sp6_S_contig49_13005_1) or (Ecto_sp6_S_contig28_8441_1) or (Ecto_sp6_S_contig16_4437_1) or (Ecto_sp6_S_contig49_13006_1) or (Ecto_sp6_S_contig2_5809_1 and Ecto_sp6_S_contig17_4793_1) or (Ecto_sp6_S_contig2_5808_1) or (Ecto_sp6_S_contig167_4745_1)

13. 6-O-cis-methoxy-mycolyl-trehalose-6-phosphatase
   6-O-cis-methoxy-mycolyl-trehalose 6-phosphate + H2O → trehalose-cis-methoxy-mono-mycolate + phosphate  (cytosol)
   Genes: (Ecto_sp6_S_contig152_4248_1) or (Ecto_sp6_S_contig49_13007_1) or (Ecto_sp6_S_contig6_14616_1) or (Ecto_sp6_S_contig2_5809_1) or (Ecto_sp6_S_contig28_8441_1) or (Ecto_sp6_S_contig16_4437_1) or (Ecto_sp6_S_contig8_17241_1) or (Ecto_sp6_S_contig17_4793_1) or (Ecto_sp6_S_contig16_4592_1) or (Ecto_sp6_S_contig49_13004_1) or (Ecto_sp6_S_contig49_13005_1) or (Ecto_sp6_S_contig49_13006_1) or (Ecto_sp6_S_contig2_5809_1 and Ecto_sp6_S_contig17_4793_1) or (Ecto_sp6_S_contig2_5808_1) or (Ecto_sp6_S_contig167_4745_1)

14. 6-O-trans-methoxy-mycolyl-trehalose-6-phosphatase
   6-O-trans-methoxy-mycolyl-trehalose 6-phosphate + H2O → trehalose-trans-methoxy-mono-mycolate + phosphate  (cytosol)
   Genes: (Ecto_sp6_S_contig16_4592_1) or (Ecto_sp6_S_contig152_4248_1) or (Ecto_sp6_S_contig2_5809_1) or (Ecto_sp6_S_contig16_4437_1) or (Ecto_sp6_S_contig2_5809_1 and Ecto_sp6_S_contig17_4793_1) or (Ecto_sp6_S_contig6_14616_1) or (Ecto_sp6_S_contig49_13005_1) or (Ecto_sp6_S_contig49_13007_1) or (Ecto_sp6_S_contig17_4793_1) or (Ecto_sp6_S_contig28_8441_1) or (Ecto_sp6_S_contig8_17241_1) or (Ecto_sp6_S_contig2_5808_1) or (Ecto_sp6_S_contig49_13004_1) or (Ecto_sp6_S_contig49_13006_1) or (Ecto_sp6_S_contig167_4745_1)

15. 6-O-cis-keto-mycolyl-trehalose-6-phosphatase
   6-O-cis-keto-mycolyl-trehalose 6-phosphate + H2O → trehalose-cis-keto-mono-mycolate + phosphate  (cytosol)
   Genes: (Ecto_sp6_S_contig16_4592_1) or (Ecto_sp6_S_contig152_4248_1) or (Ecto_sp6_S_contig2_5809_1) or (Ecto_sp6_S_contig16_4437_1) or (Ecto_sp6_S_contig2_5809_1 and Ecto_sp6_S_contig17_4793_1) or (Ecto_sp6_S_contig6_14616_1) or (Ecto_sp6_S_contig49_13005_1) or (Ecto_sp6_S_contig49_13007_1) or (Ecto_sp6_S_contig17_4793_1) or (Ecto_sp6_S_contig28_8441_1) or (Ecto_sp6_S_contig8_17241_1) or (Ecto_sp6_S_contig2_5808_1) or (Ecto_sp6_S_contig49_13004_1) or (Ecto_sp6_S_contig49_13006_1) or (Ecto_sp6_S_contig167_4745_1)

16. 6-O-trans-keto-mycolyl-trehalose-6-phosphatase
   6-O-trans-keto-mycolyl-trehalose 6-phosphate + H2O → trehalose-trans-keto-mono-mycolate + phosphate  (cytosol)
   Genes: (Ecto_sp6_S_contig16_4592_1) or (Ecto_sp6_S_contig152_4248_1) or (Ecto_sp6_S_contig16_4437_1) or (Ecto_sp6_S_contig8_17241_1) or (Ecto_sp6_S_contig17_4793_1) or (Ecto_sp6_S_contig2_5809_1) or (Ecto_sp6_S_contig6_14616_1) or (Ecto_sp6_S_contig28_8441_1) or (Ecto_sp6_S_contig49_13007_1) or (Ecto_sp6_S_contig49_13004_1) or (Ecto_sp6_S_contig49_13005_1) or (Ecto_sp6_S_contig49_13006_1) or (Ecto_sp6_S_contig2_5809_1 and Ecto_sp6_S_contig17_4793_1) or (Ecto_sp6_S_contig2_5808_1) or (Ecto_sp6_S_contig167_4745_1)

17. cis-cyclopropane-Δ19-37-hydroxy-38-methyl-C57:1-[acp] synthase
   S-adenosyl-L-methionine + a cis-delta19-37-methoxy-38-methyl-C57:1-[acp] → a cis-methoxy-C59-meroacyl-[acp] + S-adenosyl-L-homocysteine + H+  (cytosol)
   Genes: Ecto_sp6_S_contig93_18474_1

18. cis-Δ21-39-hydroxy-40-methyl-C59:1-[acp] reductase
   S-adenosyl-L-methionine + a cis-delta21-39-oxo-40-methyl-C59:1-[acp] → a cis-keto-C60-meroacyl-[acp] + S-adenosyl-L-homocysteine + H+  (cytosol)
   Genes: Ecto_sp6_S_contig93_18474_1

19. cerotoyl-CoA carboxylase
   ATP + cerotoyl-CoA + hydrogencarbonate → 2-carboxycerotoyl-CoA + ADP + phosphate + H+  (cytosol)
   Genes: (Ecto_sp6_S_contig138_3360_1) or (Ecto_sp6_S_contig84_17598_1) or (Ecto_sp6_S_contig41_11986_1) or (Ecto_sp6_S_contig173_5028_1) or (Ecto_sp6_S_contig41_11987_1) or (Ecto_sp6_S_contig41_11987_1 and Ecto_sp6_S_contig41_11986_1)

Genes: Ecto_sp6_S_contig16_4422_1, Ecto_sp6_S_contig48_12848_1, Ecto_sp6_S_contig4_11235_1, Ecto_sp6_S_contig4_11548_1, Ecto_sp6_S_contig18_5224_1, Ecto_sp6_S_contig134_3219_1, Ecto_sp6_S_contig9_18148_1, Ecto_sp6_S_contig1_299_1, Ecto_sp6_S_contig53_13821_1, Ecto_sp6_S_contig53_13820_1, Ecto_sp6_S_contig251_7821_1, Ecto_sp6_S_contig251_7820_1, Ecto_sp6_S_contig112_1558_1, Ecto_sp6_S_contig35_10450_1, Ecto_sp6_S_contig7_15992_1, Ecto_sp6_S_contig3_9066_1, Ecto_sp6_S_contig12_2046_1, Ecto_sp6_S_contig97_18697_1, Ecto_sp6_S_contig51_13622_1, Ecto_sp6_S_contig3_8965_1, Ecto_sp6_S_contig6_14616_1, Ecto_sp6_S_contig2_5809_1, Ecto_sp6_S_contig49_13007_1, Ecto_sp6_S_contig49_13004_1, Ecto_sp6_S_contig152_4248_1, Ecto_sp6_S_contig16_4592_1, Ecto_sp6_S_contig17_4793_1, Ecto_sp6_S_contig8_17241_1, Ecto_sp6_S_contig49_13005_1, Ecto_sp6_S_contig28_8441_1, Ecto_sp6_S_contig16_4437_1, Ecto_sp6_S_contig49_13006_1, Ecto_sp6_S_contig2_5808_1, Ecto_sp6_S_contig167_4745_1, Ecto_sp6_S_contig93_18474_1, Ecto_sp6_S_contig138_3360_1, Ecto_sp6_S_contig84_17598_1, Ecto_sp6_S_contig41_11986_1, Ecto_sp6_S_contig173_5028_1, Ecto_sp6_S_contig41_11987_1